MYb535 (Mvgnu/glyclact): Butanoate metabolism
Organism: an organism or community that the file does not name
13 reactions and 10 genes.
The model file names no subsystems; reactions are grouped by the subsystem or pathway that their identifiers have in BiGG, VMH, KEGG or MetaCyc, so a group may be only a fragment of its pathway.

1. 3-HYDROXYBUTYRATE-DEHYDROGENASE-RXN, EC 1.1.1.30
   (R)-3-Hydroxybutanoate + NAD+ <=> Acetoacetate + H+ + NADH  (cytosol)

2. R R  butanediol dehydrogenase, EC 1.1.1.4
   R R 2 3 Butanediol + NAD+ <=> R Acetoin + H+ + NADH  (cytosol)
   Genes: OHGILKNJ_01007

3. Acetoin dehydrogenase, EC 1.1.1.303
   R Acetoin + NAD+ => Diacetyl + H+ + NADH  (cytosol)
   Genes: OHGILKNJ_02200 or OHGILKNJ_03390

4. ACTD_1
   Diacetyl + NADH + H+ => R Acetoin + NAD+  (cytosol)
   Genes: OHGILKNJ_03026

5. Acetoin dehydrogenase
   R Acetoin + NADP+ => Diacetyl + H+ + NADPH  (cytosol)
   Genes: OHGILKNJ_02200 or OHGILKNJ_03390

6. SAOR
   Diacetyl + NADH + H+ => S-acetoin + NAD+  (cytosol)
   Genes: OHGILKNJ_03026

7. ARSR
   R Acetoin <=> S-acetoin  (cytosol)

8. HCO3 equilibration reaction, EC 4.2.1.1
   CO2 + H2O <=> H+ + Bicarbonate  (cytosol)
   Genes: OHGILKNJ_04509 or OHGILKNJ_04762 or OHGILKNJ_04763 (can also be spontaneous)

9. T2ECR
   Crotonoyl-CoA + H+ + NADPH => Butanoyl-CoA + NADP+  (cytosol)
   Genes: OHGILKNJ_03646

10. BNOCA
   Butanoyl-CoA + H+ + NADPH => Butanal + CoA + NADP+  (cytosol)
   Genes: OHGILKNJ_02572

11. Butanol synthase, EC 1.1.1.-
   Butanal + H+ + NADH <=> 1-Butanol + NAD+  (cytosol)
   Genes: OHGILKNJ_01230 or OHGILKNJ_02572

12. Butanol synthase (NADPH), EC 1.1.1.-, 1.1.1.1, 1.1.1.188, 1.1.1.2, 1.1.1.21
   Butanal + H+ + NADPH => 1-Butanol + NADP+  (cytosol)
   Genes: OHGILKNJ_02572

13. Butyryl-coA reductase (NADH), EC 1.2.1.10, 1.2.1.57, 1.2.1.87
   Butanoyl-CoA + H+ + NADH => Butanal + CoA + NAD+  (cytosol)
   Genes: OHGILKNJ_02572

Genes: OHGILKNJ_02200, OHGILKNJ_03390, OHGILKNJ_03026, OHGILKNJ_02572, OHGILKNJ_01007, OHGILKNJ_01230, OHGILKNJ_04509, OHGILKNJ_04762, OHGILKNJ_04763, OHGILKNJ_03646